SRR9205618.asm1 (Gibbons-Lab/2021_microbiome_course_data): Transport
Organism: an organism or community that the file does not name
104 reactions and 55 genes.
The model file names no subsystems; reactions are grouped by the subsystem or pathway that their identifiers have in BiGG, VMH, KEGG or MetaCyc, so a group may be only a fragment of its pathway.

- 3 methylbutanoic acid [cytosol] + H+ [cytosol] ⇌ 3 methylbutanoic acid [extracellular space] + H+ [extracellular space]. 3 methylbutanoic acid transport H symport, no gene assigned.
- Trans 4 Hydroxy L proline [extracellular space] ⇌ Trans 4 Hydroxy L proline [cytosol]. Trans-4-Hydroxy-L-proline transport (transport mechanism unknown - evidence from biolog data), no gene assigned.
- N-Acetyl-D-glucosamine [extracellular space] + Phosphoenolpyruvate [cytosol] → N-Acetyl-D-glucosamine 6-phosphate [cytosol] + Pyruvate [cytosol]. N-Acetyl-D-glucosamine transport via PEP:Pyr PTS, encoded by k141_33_62.
- D-Galactose [extracellular space] + Phosphoenolpyruvate [cytosol] ⇌ D-Galactose 6-phosphate [cytosol] + Pyruvate [cytosol]. Galactose transport via PTS, encoded by k141_33_62.
- L-Alanine [extracellular space] + ATP [cytosol] + H2O [cytosol] → ADP [cytosol] + L-Alanine [cytosol] + H+ [cytosol] + Phosphate [cytosol]. L-alanine transport via ABC system, encoded by k141_11_19 or k141_31_131 or k141_40_493.
- Arbutin 6-phosphate [extracellular space] ⇌ Arbutin 6-phosphate [cytosol]. ARBT6Pt, no gene assigned.
- Arbutin [extracellular space] + Phosphoenolpyruvate [cytosol] → Arbutin 6-phosphate [cytosol] + Pyruvate [cytosol]. Arbutin transport via PEPPyr PTS, encoded by k141_33_62.
- L-Arabinose [extracellular space] + H+ [extracellular space] → L-Arabinose [cytosol] + H+ [cytosol]. L-arabinose transport via proton symport, encoded by k141_40_205.
- L-Aspartate [extracellular space] + ATP [cytosol] + H2O [cytosol] → ADP [cytosol] + L-Aspartate [cytosol] + H+ [cytosol] + Phosphate [cytosol]. L-aspartate transport via ABC system (EC 3.6.3.21), encoded by k141_31_131 or k141_40_493 or k141_42_161.
- ATP [cytosol] + Calcium [cytosol] + H2O [cytosol] → ADP [cytosol] + Calcium [extracellular space] + H+ [cytosol] + Phosphate [cytosol]. Calcium efflux  via ABC system (EC 3.6.3.8), encoded by k141_0_12.
- ATP [cytosol] + Cadmium [cytosol] + H2O [cytosol] → ADP [cytosol] + Cadmium [extracellular space] + H+ [cytosol] + Phosphate [cytosol]. Cadmium transport out via ABC system (EC 3.6.3.3, 3.6.3.46), encoded by k141_40_198 or k141_40_93.
- Cadmium [cytosol] + H+ [extracellular space] + Potassium [extracellular space] → Cadmium [extracellular space] + H+ [cytosol] + Potassium [cytosol]. Cadminum transport out via antiport, encoded by k141_40_34.
- ATP [cytosol] + Choline [extracellular space] + H2O [cytosol] → ADP [cytosol] + Choline [cytosol] + H+ [cytosol] + Phosphate [cytosol]. Choline transport via ABC system, encoded by k141_31_62 or k141_38_66.
- ATP [cytosol] + L-Cysteine [extracellular space] + H2O [cytosol] → ADP [cytosol] + L-Cysteine [cytosol] + H+ [cytosol] + Phosphate [cytosol]. L-cysteine transport via ABC system (EC 3.6.3.21), encoded by k141_31_131 or k141_36_202 or k141_40_493.
- Chloride [extracellular space] ⇌ Chloride [cytosol]. Major Facilitator(MFS) TCDB:2.A.1.14.6, encoded by k141_38_1.
- D-Alanine [extracellular space] + H+ [extracellular space] → D-Alanine [cytosol] + H+ [cytosol]. D-alanine transport via proton symport, encoded by k141_40_233.
- Dodecanoate (n-C12:0) [periplasm] + H+ [periplasm] → Dodecanoate (n-C12:0) [cytosol] + H+ [cytosol]. Dodecanoate transport via proton symport, no gene assigned.
- Dihydroxyacetone [extracellular space] ⇌ Dihydroxyacetone [cytosol]. Dihydroxyacetone transport via facilitated diffusion, encoded by k141_64_77.
- H+ [extracellular space] + D-Serine [extracellular space] → H+ [cytosol] + D-Serine [cytosol]. D-serine transport via proton symport, encoded by k141_40_233.
- ATP [cytosol] + Fe2+ [extracellular space] + H2O [cytosol] → ADP [cytosol] + Fe2+ [cytosol] + H+ [cytosol] + Phosphate [cytosol]. Iron (II) transport via ABC system, encoded by k141_33_44 or k141_40_354.
- ATP [cytosol] + Iron (Fe3+) [extracellular space] + H2O [cytosol] → ADP [cytosol] + Iron (Fe3+) [cytosol] + H+ [cytosol] + Phosphate [cytosol]. Iron (III) transport via ABC system (EC 3.6.3.30), encoded by k141_40_354 or k141_40_355 or k141_40_88 or k141_64_202 or (k141_11_19 and k141_31_131) or (k141_40_354 and k141_40_355) or (k141_40_355 and k141_64_202).
- ATP [cytosol] + 2 Citrate [extracellular space] + Iron (Fe3+) [extracellular space] + H2O [cytosol] → ADP [cytosol] + 2 Citrate [cytosol] + Iron (Fe3+) [cytosol] + H+ [cytosol] + Phosphate [cytosol]. Iron  III  dicitrate transport via ABC system, encoded by k141_40_355 or k141_40_399 or (k141_40_355 and k141_40_88).
- Formate [extracellular space] + H+ [extracellular space] → Formate [cytosol] + H+ [cytosol]. Formate transport in via proton symport, encoded by k141_36_169.
- D-Fructose [extracellular space] + Phosphoenolpyruvate [cytosol] → D-Fructose 1-phosphate [cytosol] + Pyruvate [cytosol]. D-fructose transport via PEP:Pyr PTS, encoded by k141_33_62.
- D-Fructose [periplasm] + H+ [periplasm] → D-Fructose [cytosol] + H+ [cytosol]. D-fructose transport in via proton symport (periplasm), encoded by k141_40_205.
- Galactitol [extracellular space] + Phosphoenolpyruvate [cytosol] → Galactitol 1-phosphate [cytosol] + Pyruvate [cytosol]. Galactitol transport via PEP:Pyr PTS, encoded by k141_33_62.
- D-Galacturonate [extracellular space] ⇌ D-Galacturonate [cytosol]. D-Galacturonate transport (transport mechanism unknown - evidence from biolog data), no gene assigned.
- D-Galacturonate [extracellular space] + H+ [extracellular space] → D-Galacturonate [cytosol] + H+ [cytosol]. D-galacturonate transport via proton symport, reversible, encoded by k141_64_17.
- D-Galactose [extracellular space] + H+ [extracellular space] → D-Galactose [cytosol] + H+ [cytosol]. D galactose transport in via proton symport, encoded by k141_40_205.
- D-Glucosamine [extracellular space] + Phosphoenolpyruvate [cytosol] → D-Glucosamine 6-phosphate [cytosol] + Pyruvate [cytosol]. D-glucosamine transport via PEP:Pyr PTS, encoded by k141_33_62.
- D-Glucuronate [extracellular space] + H+ [extracellular space] → D-Glucuronate [cytosol] + H+ [cytosol]. D-glucuronate transport via proton symport, reversible, encoded by k141_64_148 or k141_64_17.
- D-Glucose [extracellular space] + Phosphoenolpyruvate [cytosol] → D-Glucose 6-phosphate [cytosol] + Pyruvate [cytosol]. D-glucose transport via PEP:Pyr PTS, encoded by k141_33_62.
- ATP [cytosol] + L-Glutamine [extracellular space] + H2O [cytosol] → ADP [cytosol] + L-Glutamine [cytosol] + H+ [cytosol] + Phosphate [cytosol]. L-glutamine transport via ABC system (EC 3.6.3.21), encoded by k141_31_131 or k141_36_202 or k141_40_493 or k141_42_161 or k141_58_298.
- ATP [cytosol] + Beta-1,3/1,4-glucan (Barley, n=6, Glc beta1->3,4 Glc) [extracellular space] + H2O [cytosol] → ADP [cytosol] + Beta-1,3/1,4-glucan (Barley, n=6, Glc beta1->3,4 Glc) [cytosol] + H+ [cytosol] + Phosphate [cytosol]. Glucan transport via ATP transporter, no gene assigned.
- ATP [cytosol] + Beta-1,3/1,4-glucan (Barley, n=4, Glc beta1->3,4 Glc) [extracellular space] + H2O [cytosol] → ADP [cytosol] + Beta-1,3/1,4-glucan (Barley, n=4, Glc beta1->3,4 Glc) [cytosol] + H+ [cytosol] + Phosphate [cytosol]. Glucan transport via ATP transporter, no gene assigned.
- ATP [cytosol] + L-Glutamate [extracellular space] + H2O [cytosol] → ADP [cytosol] + L-Glutamate [cytosol] + H+ [cytosol] + Phosphate [cytosol]. L-glutamate transport via ABC system (EC 3.6.3.21), encoded by k141_31_131 or k141_40_493 or k141_42_161.
- Glycerol 3-phosphate [extracellular space] + H+ [extracellular space] → Glycerol 3-phosphate [cytosol] + H+ [cytosol]. Glycerol 3 phosphate transport in via proton symport, encoded by k141_38_74.
- ATP [cytosol] + Glycine betaine [extracellular space] + H2O [cytosol] → ADP [cytosol] + Glycine betaine [cytosol] + H+ [cytosol] + Phosphate [cytosol]. Glycine betaine transport via ABC system, encoded by k141_11_19 or k141_31_62 or k141_38_66 or k141_40_88.
- Glycerol 3-phosphate [extracellular space] + Phosphate [cytosol] → Glycerol 3-phosphate [cytosol] + Phosphate [extracellular space]. Glycerol-3-phosphate : phosphate antiporter, encoded by k141_38_74.
- ATP [cytosol] + Reduced glutathione [extracellular space] + H2O [cytosol] → ADP [cytosol] + Reduced glutathione [cytosol] + H+ [cytosol] + Phosphate [cytosol]. Glutathione transport, encoded by k141_36_202 or k141_42_161.
- Hydrogen sulfide [cytosol] ⇌ Hydrogen sulfide [extracellular space]. H2s transport (diffusion), spontaneous (no gene).
- H+ [periplasm] + Hexadecanoate (n-C16:0) [periplasm] → H+ [cytosol] + Hexadecanoate (n-C16:0) [cytosol]. Hexadecanoate transport via proton symport, no gene assigned.
- ATP [cytosol] + H2O [cytosol] + L-Histidine [extracellular space] → ADP [cytosol] + H+ [cytosol] + L-Histidine [cytosol] + Phosphate [cytosol]. L-histidine transport via ABC system (EC 3.6.3.21), encoded by k141_31_131 or k141_38_70 or k141_40_493.
- ATP [cytosol] + H2O [cytosol] + L-Isoleucine [extracellular space] → ADP [cytosol] + H+ [cytosol] + L-Isoleucine [cytosol] + Phosphate [cytosol]. L-isoleucine transport via ABC system, encoded by k141_11_19 or k141_31_131 or k141_40_493.
- ATP [cytosol] + H2O [cytosol] + Myo-Inositol [extracellular space] → ADP [cytosol] + H+ [cytosol] + Myo-Inositol [cytosol] + Phosphate [cytosol]. Inositol transport in via ABC transport, encoded by k141_31_131.
- H+ [extracellular space] + Myo-Inositol [extracellular space] → H+ [cytosol] + Myo-Inositol [cytosol]. Inositol transport in via proton symport, encoded by k141_40_205.
- ATP [cytosol] + H2O [cytosol] + Potassium [extracellular space] → ADP [cytosol] + H+ [cytosol] + Potassium [cytosol] + Phosphate [cytosol]. Potassium ABC transporter (EC 3.6.3.10, 3.6.3.12), encoded by k141_40_197 or k141_40_198 or (k141_40_197 and k141_40_198) or (k141_40_197 and k141_40_198 and k141_40_199).
- ATP [cytosol] + H2O [cytosol] + L-Leucine [extracellular space] → ADP [cytosol] + H+ [cytosol] + L-Leucine [cytosol] + Phosphate [cytosol]. L-leucine transport via ABC system, encoded by k141_11_19 or k141_31_131 or k141_40_493.
- ATP [cytosol] + H2O [cytosol] + Laminaribiose [extracellular space] → ADP [cytosol] + H+ [cytosol] + Laminaribiose [cytosol] + Phosphate [cytosol]. Laminoribiose transport via ABC-transporter, no gene assigned.
- Maltose [extracellular space] + Phosphoenolpyruvate [cytosol] → Maltose 6'-phosphate [cytosol] + Pyruvate [cytosol]. Maltose transport via PEP:Pyr PTS, encoded by k141_33_62.
- 2 H+ [extracellular space] + L-Lactate [cytosol] + L-Malate [extracellular space] + Sodium [cytosol] → 2 H+ [cytosol] + L-Lactate [extracellular space] + L-Malate [cytosol] + Sodium [extracellular space]. Malate HNa lactate antiporter, encoded by k141_0_83.
- ATP [cytosol] + H2O [cytosol] + Mannotriose (beta-1,4) [extracellular space] → ADP [cytosol] + H+ [cytosol] + Mannotriose (beta-1,4) [cytosol] + Phosphate [cytosol]. Mannotriose transport via ABC transporter, no gene assigned.
- D-Mannose [extracellular space] + Phosphoenolpyruvate [cytosol] → D-Mannose 6-phosphate [cytosol] + Pyruvate [cytosol]. D-mannose transport via PEP:Pyr PTS, encoded by k141_33_62.
- Melibiose [extracellular space] ⇌ Melibiose [cytosol]. Melibiose transport (transport mechanism unknown - evidence from biolog data), no gene assigned.
- ATP [cytosol] + H2O [cytosol] + D-Methionine [extracellular space] → ADP [cytosol] + H+ [cytosol] + D-Methionine [cytosol] + Phosphate [cytosol]. D-methionine transport via ABC system, encoded by k141_36_202 or k141_42_161 or k141_58_298.
- ATP [cytosol] + H2O [cytosol] + L Methionine S oxide [extracellular space] → ADP [cytosol] + H+ [cytosol] + L Methionine S oxide [cytosol] + Phosphate [cytosol]. L methionine S oxide transport via ABC system, encoded by k141_36_202 or k141_58_298.
- ATP [cytosol] + H2O [cytosol] + L-Methionine [extracellular space] → ADP [cytosol] + H+ [cytosol] + L-Methionine [cytosol] + Phosphate [cytosol]. L-methionine transport via ABC system, encoded by k141_31_131 or k141_36_202 or k141_40_493 or k141_42_161 or k141_58_298.
- Magnesium [cytosol] ⇌ Magnesium [extracellular space]. Magnesium transport in/out via permease (no H+), encoded by k141_11_86 or k141_31_105 or k141_58_46.
- D-Mannitol [extracellular space] + Phosphoenolpyruvate [cytosol] → D-Mannitol 1-phosphate [cytosol] + Pyruvate [cytosol]. Mannitol transport via PEP:Pyr PTS, encoded by k141_33_60 or (k141_33_60 and k141_33_62).
- ATP [cytosol] + H2O [cytosol] + Methanesulfonate [extracellular space] → ADP [cytosol] + H+ [cytosol] + Methanesulfonate [cytosol] + Phosphate [cytosol]. Methanesulfonate transport via ABC system, encoded by k141_64_46.
- 4 H+ [cytosol] + Sodium [cytosol] + NADH [cytosol] + Ubiquinone-8 [cytosol] → 3 H+ [periplasm] + Sodium [periplasm] + NAD+ [cytosol] + Ubiquinol-8 [cytosol]. NADH: quinone oxidoreductas, NQR-type, encoded by k141_36_47 and k141_36_48 and k141_36_49 and k141_36_51.
- 2 H+ [extracellular space] + Sodium [cytosol] → 2 H+ [cytosol] + Sodium [extracellular space]. Sodium proton antiporter (H:NA is 2), encoded by k141_32_19 or k141_40_463 or (k141_0_83 and k141_32_19).
- H+ [extracellular space] + Nitrate [extracellular space] → H+ [cytosol] + Nitrate [cytosol]. Nitrate transport in via proton symport, no gene assigned.
- H+ [periplasm] + Octadecanoate (n-C18:0) [periplasm] → H+ [cytosol] + Octadecanoate (n-C18:0) [cytosol]. Octadecanoate transport via proton symport, no gene assigned.
- Oxalate [extracellular space] ⇌ Oxalate [cytosol]. OXAt_1, no gene assigned.
- H2O [cytosol] + Sodium [cytosol] + Diphosphate [cytosol] → H+ [cytosol] + Sodium [extracellular space] + 2 Phosphate [cytosol]. Inorganic diphosphatase (sodium translocation), encoded by k141_36_46.
- Propanoyl phosphate [extracellular space] ⇌ Propanoyl phosphate [cytosol]. Propanoyl phosphate transport (transport mechanism unknown - evidence from biolog data), no gene assigned.
- ATP [cytosol] + H2O [cytosol] + L-Proline [extracellular space] → ADP [cytosol] + H+ [cytosol] + Phosphate [cytosol] + L-Proline [cytosol]. L-proline transport via ABC system, encoded by k141_11_19 or k141_31_131 or k141_38_66 or k141_40_493 or k141_40_88.
- ATP [cytosol] + H2O [cytosol] + Putrescine [extracellular space] → ADP [cytosol] + H+ [cytosol] + Phosphate [cytosol] + Putrescine [cytosol]. Putrescine transport via ABC system (EC 3.6.3.31), encoded by k141_33_34 or k141_36_202 or k141_36_79 or k141_38_66.
- H+ [extracellular space] + Raffinose [extracellular space] → H+ [cytosol] + Raffinose [cytosol]. Raffinose transport in via proton symport, no gene assigned.
- ATP [cytosol] + H2O [cytosol] + L-Serine [periplasm] → ADP [cytosol] + H+ [cytosol] + Phosphate [cytosol] + L-Serine [cytosol]. L-serine transport via ABC system (periplasm), encoded by k141_11_19.
- ATP [cytosol] + H2O [cytosol] + Iron bound extracellular staphyloferrin A [extracellular space] → ADP [cytosol] + Fe2+ [cytosol] + H+ [cytosol] + Phosphate [cytosol] + Staphyloferrin A [cytosol]. Siderophore Mediated Iron Acquisition: Staphyloferrin B transport via ABC, encoded by k141_40_354.
- ATP [cytosol] + H2O [cytosol] + Staphyloferrin A [cytosol] → ADP [cytosol] + H+ [cytosol] + Phosphate [cytosol] + Staphyloferrin A [extracellular space]. Siderophore Mediated Iron Acquisition: Staphyloferrin A export, encoded by k141_40_354.
- H+ [extracellular space] + Sulfate [extracellular space] → H+ [cytosol] + Sulfate [cytosol]. Sulfate transport in via proton symport, encoded by k141_32_6.
- ATP [cytosol] + H2O [cytosol] + Spermidine [extracellular space] → ADP [cytosol] + H+ [cytosol] + Phosphate [cytosol] + Spermidine [cytosol]. Spermidine transport via ABC system (EC 3.6.3.31), encoded by k141_36_202 or k141_36_79.
- Phosphoenolpyruvate [cytosol] + Sucrose [extracellular space] → Pyruvate [cytosol] + Sucrose 6-phosphate [cytosol]. Sucrose transport via PEP:Pyr PTS, encoded by k141_33_62.
- ATP [cytosol] + H2O [cytosol] + Sulfate [extracellular space] → ADP [cytosol] + H+ [cytosol] + Phosphate [cytosol] + Sulfate [cytosol]. Sulfate transport via ABC system (EC 3.6.3.25), encoded by k141_32_6 or k141_36_202 or k141_40_493 or (k141_32_6 and k141_40_493).
- D-tartrate [extracellular space] ⇌ D-tartrate [cytosol]. D-tartrate transport (transport mechanism unknown - evidence from biolog data), no gene assigned.
- ATP [cytosol] + H2O [cytosol] + Thiamin [extracellular space] → ADP [cytosol] + H+ [cytosol] + Phosphate [cytosol] + Thiamin [cytosol]. Thiamine transport via ABC system, encoded by k141_64_179.
- Phosphoenolpyruvate [cytosol] + Trehalose [extracellular space] → Pyruvate [cytosol] + Alpha,alpha'-Trehalose 6-phosphate [cytosol]. Trehalose transport via PEP:Pyr PTS (EC 2.7.1.69), encoded by k141_33_62.
- ATP [cytosol] + H2O [cytosol] + Thiosulfate [extracellular space] → ADP [cytosol] + H+ [cytosol] + Phosphate [cytosol] + Thiosulfate [cytosol]. Thiosulfate transport via ABC system (EC 3.6.3.25), encoded by k141_32_6 and k141_40_493.
- Trithionate [extracellular space] → Trithionate [periplasm]. Trithionate transport, no gene assigned.
- ATP [cytosol] + H2O [cytosol] + L-Valine [extracellular space] → ADP [cytosol] + H+ [cytosol] + Phosphate [cytosol] + L-Valine [cytosol]. L-valine transport via ABC system, encoded by k141_11_19 or k141_31_131 or k141_40_493.
- ATP [cytosol] + H2O [cytosol] + Xylotriose [extracellular space] → ADP [cytosol] + H+ [cytosol] + Phosphate [cytosol] + Xylotriose [cytosol]. Xylotriose ABC transport, no gene assigned.
- ATP [cytosol] + H2O [cytosol] + Xylan (4 backbone units, 1 glcur side chain) [extracellular space] → ADP [cytosol] + H+ [cytosol] + Phosphate [cytosol] + Xylan (4 backbone units, 1 glcur side chain) [cytosol]. Oligo-xylan ABC transport, no gene assigned.
- ATP [cytosol] + H2O [cytosol] + Xylobiose [extracellular space] → ADP [cytosol] + H+ [cytosol] + Phosphate [cytosol] + Xylobiose [cytosol]. Xylobiose ABC transport, no gene assigned.
- ATP [cytosol] + H2O [cytosol] + D-Xylose [extracellular space] → ADP [cytosol] + H+ [cytosol] + Phosphate [cytosol] + D-Xylose [cytosol]. D-xylose transport via ABC system, encoded by k141_58_298.
- H+ [extracellular space] + D-Xylose [extracellular space] → H+ [cytosol] + D-Xylose [cytosol]. D-xylose transport in via proton symport, encoded by k141_40_205 or k141_44_19.
- Folate [extracellular space] → Folate [cytosol]. Facilitated diffusion, no gene assigned.
- R Acetoin [extracellular space] + ATP [cytosol] + H2O [cytosol] → R Acetoin [cytosol] + ADP [cytosol] + H+ [cytosol] + Phosphate [cytosol]. Acetoin transport via ABC system, encoded by k141_31_131 or (k141_31_131 and k141_40_88 and k141_42_163).
- R Acetoin [cytosol] + ATP [cytosol] + H2O [cytosol] → R Acetoin [extracellular space] + ADP [cytosol] + H+ [cytosol] + Phosphate [cytosol]. Acetoin efflux  via ABC system, encoded by k141_31_131 and k141_40_88 and k141_42_163.
- Co2+ [cytosol] ⇌ Co2+ [extracellular space]. Cobalt (Co+2) transport via diffusion (extracellular to cytoplasm), encoded by k141_31_105 or k141_58_46.
- ATP [cytosol] + Co2+ [extracellular space] + H2O [cytosol] → ADP [cytosol] + Co2+ [cytosol] + H+ [cytosol] + Phosphate [cytosol]. Cobalt transport via ABC system, encoded by k141_64_46.
- ATP [cytosol] + Copper [extracellular space] + H2O [cytosol] → ADP [cytosol] + Copper [cytosol] + H+ [cytosol] + Phosphate [cytosol]. Copper transport via ABC system (EC 3.6.3.4), encoded by k141_40_198.
- ATP [cytosol] + Copper [cytosol] + H2O [cytosol] → ADP [cytosol] + Copper [extracellular space] + H+ [cytosol] + Phosphate [cytosol]. Copper export via ATPase (EC 3.6.3.4), encoded by k141_40_198 or k141_40_93 or (k141_40_198 and k141_40_93).
- ATP [cytosol] + H2O [cytosol] + Manganese [extracellular space] → ADP [cytosol] + H+ [cytosol] + Manganese [cytosol] + Phosphate [cytosol]. Manganese transport via ABC system (EC 3.6.3.35), encoded by k141_39_12 or k141_64_202 or (k141_36_79 and k141_64_142) or (k141_36_78 and k141_64_142 and k141_64_202).
- 2 H+ [extracellular space] + Manganese [cytosol] → 2 H+ [cytosol] + Manganese [extracellular space]. Mn2t, encoded by k141_21_31.
- H+ [extracellular space] + Manganese [extracellular space] → H+ [cytosol] + Manganese [cytosol]. Manganese transport in via proton symport, encoded by k141_21_31.
- ATP [cytosol] + H2O [cytosol] + Molybdate [extracellular space] → ADP [cytosol] + H+ [cytosol] + Molybdate [cytosol] + Phosphate [cytosol]. Molybdate transport via ABC system (EC 3.6.3.29), encoded by k141_21_38 or k141_40_272 or k141_40_493.
- ATP [cytosol] + H2O [cytosol] + Molybdate [cytosol] → ADP [cytosol] + H+ [cytosol] + Molybdate [extracellular space] + Phosphate [cytosol]. T06232b (EC 3.6.3.29), encoded by k141_21_38.
- ATP [cytosol] + H2O [cytosol] + Nickel [extracellular space] → ADP [cytosol] + H+ [cytosol] + Nickel [cytosol] + Phosphate [cytosol]. Nickel transport via ABC system (EC 3.6.3.24), encoded by k141_42_161.
- Nickel [cytosol] ⇌ Nickel [extracellular space]. Nickel transport in/out via permease(noH+), encoded by k141_31_105.
- H+ [extracellular space] + Potassium [extracellular space] + Zinc [cytosol] → H+ [cytosol] + Potassium [cytosol] + Zinc [extracellular space]. Zinc transport out via antiport, encoded by k141_40_34.
- ATP [cytosol] + H2O [cytosol] + Zinc [extracellular space] → ADP [cytosol] + H+ [cytosol] + Phosphate [cytosol] + Zinc [cytosol]. Zinc transport via ABC system (EC 3.6.3.5), encoded by k141_64_142 or k141_64_202 or (k141_64_142 and k141_64_202) or (k141_36_78 and k141_64_142 and k141_64_202).

Genes: k141_33_62, k141_31_131, k141_40_88, k141_42_163, k141_11_19, k141_40_493, k141_40_205, k141_42_161, k141_0_12, k141_40_198, k141_40_93, k141_40_34, k141_31_62, k141_38_66, k141_31_105, k141_58_46, k141_64_46, k141_36_202, k141_38_1, k141_40_233, k141_64_77, k141_33_44, k141_40_354, k141_40_355, k141_64_202, k141_40_399, k141_36_169, k141_64_17, k141_64_148, k141_58_298, k141_38_74, k141_38_70, k141_40_197, k141_40_199, k141_0_83, k141_11_86, k141_33_60, k141_39_12, k141_36_79, k141_64_142, k141_36_78, k141_21_31, k141_21_38, k141_40_272, k141_36_47, k141_36_48, k141_36_49, k141_36_51, k141_32_19, k141_40_463, k141_36_46, k141_33_34, k141_32_6, k141_64_179, k141_44_19